Phenylalanine, tyrosine and tryptophan biosynthesis in Thioalkalimicrobium cyclicum (strain DSM 14477 / JCM 11371 / ALM1)
Subsystem of Path2Models BMID000000141408, a genome-scale metabolic model of Thioalkalimicrobium cyclicum (strain DSM 14477 / JCM 11371 / ALM1). It holds 29 reactions and 20 genes.
The model assigns no subsystems; reactions are grouped by the KEGG pathway of their KEGG reaction, so a group may be only a fragment of its pathway. Arrows are two-way because the pipeline did not curate directions.

1. L-serine hydro-lyase [adding 1-C-(indol-3-yl)glycerol 3-phosphate; L-tryptophan and glyceraldehyde-3-phosphate-forming] (MNXR5139_i), EC 4.2.1.20
   H2O + D-glyceraldehyde 3-phosphate + L-tryptophan zwitterion ⇌ L-serine + (1S,2R)-1-C-(indol-3-yl)glycerol 3-phosphate(2-)  (intracellular)
   Genes: Thicy_0623 or Thicy_0624
   KEGG R02722

2. (1S,2R)-1-C-(indol-3-yl)glycerol 3-phosphate D-glyceraldehyde-3-phosphate-lyase (MNXR5141_i), EC 4.1.2.8, 4.2.1.20
   indole + D-glyceraldehyde 3-phosphate ⇌ (1S,2R)-1-C-(indol-3-yl)glycerol 3-phosphate(2-)  (intracellular)
   Genes: Thicy_0624
   KEGG R02340

3. 1-(2-Carboxyphenylamino)-1-deoxy-D-ribulose-5-phosphate carboxy-lyase(cyclizing) (MNXR3091_i), EC 4.1.1.48
   H(+) + 1-(2-carboxylatophenylamino)-1-deoxy-D-ribulose 5-phosphate(3-) ⇌ CO(2) + H2O + (1S,2R)-1-C-(indol-3-yl)glycerol 3-phosphate(2-)  (intracellular)
   Genes: Thicy_0103
   KEGG R03508

4. prephenate hydro-lyase (decarboxylating; phenylpyruvate-forming) (MNXR4404_i), EC 1.3.1.12, 4.2.1.51, 4.2.1.91
   H(+) + prephenate ⇌ CO(2) + H2O + keto-phenylpyruvate  (intracellular)
   Genes: Thicy_0818
   KEGG R01373

5. L-arogenate hydro-lyase (decarboxylating; L-phenylalanine-forming) (MNXR8552_i), EC 4.2.1.51, 4.2.1.91
   H(+) + L-arogenate(1-) ⇌ CO(2) + H2O + L-phenylalanine  (intracellular)
   Genes: Thicy_0818
   KEGG R00691

6. Prephenate:NAD+ oxidoreductase(decarboxylating) (MNXR4402_i), EC 1.3.1.12, 1.3.1.43, 1.3.1.52
   prephenate + NAD(+) ⇌ NADH(2-) + CO(2) + 3-(4-hydroxyphenyl)pyruvate  (intracellular)
   Genes: Thicy_0816
   KEGG R01728

7. L-tyrosine:2-oxoglutarate aminotransferase (MNXR32524_i), EC 2.6.1.1, 2.6.1.5, 2.6.1.57, 2.6.1.9
   2-oxoglutarate + L-tyrosine zwitterion ⇌ 3-(4-hydroxyphenyl)pyruvate + L-glutamate  (intracellular)
   Genes: Thicy_1437 or Thicy_0480 or Thicy_0817
   KEGG R00734

8. Prephenate:NADP+ oxidoreductase(decarboxylating) (MNXR4403_i), EC 1.3.1.13, 1.3.1.43
   CO(2) + 3-(4-hydroxyphenyl)pyruvate + NADPH ⇌ NADP(+) + prephenate  (intracellular)
   Genes: Thicy_0816
   KEGG R01730

9. Shikimate:NADP+ 3-oxidoreductase (MNXR55917_i), EC 1.1.1.25, 1.1.1.282
   H(+) + NADPH + 3-Dehydroshikimate ⇌ NADP(+) + shikimate  (intracellular)
   Genes: Thicy_0048
   KEGG R02413

10. ATP:shikimate 3-phosphotransferase (MNXR4842_i), EC 2.7.1.71
   H(+) + 3-phosphoshikimate + ADP ⇌ ATP + shikimate  (intracellular)
   Genes: Thicy_0077
   KEGG R02412

11. Shikimate:pyrroloquinoline-quinone 3-oxidoreductase (MNXR59365_i), EC 1.1.5.8, 1.1.99.25
   3-Dehydroshikimate + pyrroloquinoline quinol(3-) ⇌ pyrroloquinoline quinone + shikimate  (intracellular)
   Genes: Thicy_0048
   KEGG R02415

12. shikimate:NAD+ 3-oxidoreductase (MNXR56274_i), EC 1.1.1.-, 1.1.1.25, 1.1.1.282
   H(+) + NADH(2-) + 3-Dehydroshikimate ⇌ shikimate + NAD(+)  (intracellular)
   Genes: Thicy_0048
   KEGG R06847

13. L-phenylalanine:NAD+ oxidoreductase (deaminating) (MNXR7121_i), EC 1.4.1.20, 1.4.1.9
   H2O + NAD(+) + L-phenylalanine ⇌ H(+) + NADH(2-) + NH4(+) + keto-phenylpyruvate  (intracellular)
   Genes: Thicy_0480 or Thicy_0817 or Thicy_1437
   KEGG R00688

14. chorismate pyruvate-lyase (amino-accepting; anthranilate-forming) (MNXR729_i), EC 4.1.3.27
   H(+) + anthranilate + H2O + pyruvate ⇌ NH4(+) + chorismate(2-)  (intracellular)
   Genes: Thicy_0100 or Thicy_0101 or Thicy_1140
   KEGG R00985

15. 5-O-(1-Carboxyvinyl)-3-phosphoshikimate phosphate-lyase (chorismate-forming) (MNXR1160_i), EC 4.2.3.5
   chorismate(2-) + phosphate ⇌ 5-O-(1-carboxylatovinyl)-3-phosphonatoshikimate  (intracellular)
   Genes: Thicy_0440
   KEGG R01714

16. Phosphoenolpyruvate:3-phosphoshikimate 5-O-(1-carboxyvinyl)-transferase (MNXR4464_i), EC 2.5.1.19
   3-phosphoshikimate + phosphoenolpyruvate ⇌ 5-O-(1-carboxylatovinyl)-3-phosphonatoshikimate + phosphate  (intracellular)
   Genes: Thicy_0815
   KEGG R03460

17. Chorismate pyruvate-lyase (amino-accepting) (MNXR32743_i), EC 4.1.3.27
   H(+) + anthranilate + pyruvate + L-glutamate ⇌ chorismate(2-) + L-glutamine zwitterion  (intracellular)
   Genes: Thicy_0100 or Thicy_0101 or Thicy_1140
   KEGG R00986

18. Chorismate pyruvatemutase (MNXR1159_i), EC 5.4.99.5
   chorismate(2-) ⇌ prephenate  (intracellular)
   Genes: Thicy_0818
   KEGG R01715

19. L-Phenylalanine:oxygen oxidoreductase (deaminating) (MNXR10200_i), EC 1.4.3.2
   H2O + dioxygen + L-phenylalanine ⇌ NH4(+) + keto-phenylpyruvate + hydrogen peroxide  (intracellular)
   Genes: Thicy_0480 or Thicy_0817 or Thicy_1437
   KEGG R00689

20. L-Tyrosine:oxygen oxidoreductase (deaminating) (MNXR14134_i), EC 1.4.3.2
   H(+) + H2O + dioxygen + L-tyrosine zwitterion ⇌ H(+) + NH4(+) + 3-(4-hydroxyphenyl)pyruvate + hydrogen peroxide  (intracellular)
   Genes: Thicy_0480 or Thicy_0817 or Thicy_1437
   KEGG R00729

21. L-tyrosine:pyruvate aminotransferase (MNXR18726_i), EC 2.6.1.58
   pyruvate + L-tyrosine zwitterion ⇌ 3-(4-hydroxyphenyl)pyruvate + L-alanine zwitterion  (intracellular)
   Genes: Thicy_0480 or Thicy_0817 or Thicy_1437
   KEGG R09254

22. L-phenylalanine:pyruvate aminotransferase (MNXR8072_i), EC 2.6.1.58
   pyruvate + L-phenylalanine ⇌ keto-phenylpyruvate + L-alanine zwitterion  (intracellular)
   Genes: Thicy_0480 or Thicy_0817 or Thicy_1437
   KEGG R00692

23. L-Phenylalanine:2-oxoglutarate aminotransferase (MNXR32168_i), EC 2.6.1.1, 2.6.1.24, 2.6.1.42, 2.6.1.5, 2.6.1.57, 2.6.1.58, 2.6.1.60, 2.6.1.7, 2.6.1.9
   2-oxoglutarate + L-phenylalanine ⇌ keto-phenylpyruvate + L-glutamate  (intracellular)
   Genes: Thicy_0480 or Thicy_0817 or Thicy_1437
   KEGG R00694

24. L-serine hydro-lyase (adding indole; L-tryptophan-forming) (MNXR5140_i), EC 4.2.1.122, 4.2.1.20
   H2O + L-tryptophan zwitterion ⇌ indole + L-serine  (intracellular)
   Genes: Thicy_0623 or Thicy_0624
   KEGG R00674

25. Phosphoenolpyruvate:D-erythrose-4-phosphate C-(1-carboxyvinyl)transferase (phosphate hydrolysing, 2-carboxy-2-oxoethyl-forming) (MNXR1486_i), EC 2.5.1.54, 4.1.2.15
   H2O + D-erythrose 4-phosphate(2-) + phosphoenolpyruvate ⇌ 7-phospho-2-dehydro-3-deoxy-D-arabino-heptonate + phosphate  (intracellular)
   Genes: Thicy_1033
   KEGG R01826

26. 2-Dehydro-3-deoxy-D-arabino-heptonate 7-phosphate phosphate-lyase (cyclyzing) (MNXR1594_i), EC 4.2.3.4, 4.6.1.3
   (-)-3-dehydroquinate + phosphate ⇌ 7-phospho-2-dehydro-3-deoxy-D-arabino-heptonate  (intracellular)
   Genes: Thicy_0078
   KEGG R03083

27. N-(5-Phospho-D-ribosyl)anthranilate:pyrophosphate phosphoribosyl-transferase (MNXR55047_i), EC 2.4.2.18
   anthranilate + 5-phosphoribosyl diphosphate ⇌ diphosphate(3-) + N-(5-phosphonato-beta-D-ribosyl)anthranilate  (intracellular)
   Genes: Thicy_0102
   KEGG R01073

28. N-(5-Phospho-beta-D-ribosyl)anthranilate ketol-isomerase (MNXR4422_i), EC 5.3.1.24
   N-(5-phosphonato-beta-D-ribosyl)anthranilate ⇌ 1-(2-carboxylatophenylamino)-1-deoxy-D-ribulose 5-phosphate(3-)  (intracellular)
   Genes: Thicy_0622
   KEGG R03509

29. 3-Dehydroquinate hydro-lyase (MNXR55233_i), EC 4.2.1.10
   H2O + 3-Dehydroshikimate ⇌ (-)-3-dehydroquinate  (intracellular)
   Genes: Thicy_0397
   KEGG R03084